1359155.3 (emmamglass/Bacterial_Pathogens_GENRE_Database), a genome-scale metabolic model of Anaplasma phagocytophilum str. ApWI1: subsystems with one or two reactions
The model file names no subsystems; reactions are grouped by the subsystem or pathway that their identifiers have in BiGG, VMH, KEGG or MetaCyc, so a group may be only a fragment of its pathway.
Identifiers like bbay:A4V04_07180 are KEGG genes, often of other species, which seem to stand in for this genome's matching genes.

1. ATP:molybdopterin adenylyltransferase, EC 2.7.7.75
   Molybdopterin + ATP ⇌ 5'-O-{[({[(5aR,8R,9aR)-2-amino-4-oxo-6-sulfanyl-7-sulfido-3,5,5a,8,9a,10-hexahydro-4H-pyrano[3,2-g]pteridin-8-yl]methoxy}phosphinato)oxy]phosphinato}adenosine + PPi  (cytosol)
   Genes: bbay:A4V04_07180
2. Adenylyl-Molybdopterin:Molybdate Molybdate Transferase (Amp-Forming), EC 2.10.1.1
   H+ + Molybdate + 5'-O-{[({[(5aR,8R,9aR)-2-amino-4-oxo-6-sulfanyl-7-sulfido-3,5,5a,8,9a,10-hexahydro-4H-pyrano[3,2-g]pteridin-8-yl]methoxy}phosphinato)oxy]phosphinato}adenosine ⇌ Mo-molybdopterin + H2O + AMP  (cytosol)
   Genes: aai:AARI_04680 or iva:Isova_2221
Subsystem: molybdenum cofactor biosynthesis

1. Acyl-Coa:1-Acyl-Sn-Glycerol-3-Phosphate 2-O-Acyltransferase, EC 2.3.1.51
   CoA + 2 H+ + 1,2-diacyl-sn-glycerol 3-phosphate ⇌ 1-Acyl-sn-glycerol 3-phosphate + Acyl-CoA  (cytosol)
   Genes: aph:APH_1373
2. acyl-CoA:sn-glycerol-3-phosphate 1-O-acyltransferase, EC 2.3.1.15
   Glycerol-3-phosphate + H+ + Acyl-CoA ⇌ CoA + 1-Acyl-sn-glycerol 3-phosphate  (cytosol)
   Genes: apd:YYY_01525 or aph:APH_0017
Subsystem: Glycerolipid metabolism

1. 3-Phosphoshikimate 1-Carboxyvinyltransferase, EC 2.5.1.19
   Phosphoenolpyruvate + 3-phosphoshikimate → 5-O--1-Carboxyvinyl-3-phosphoshikimate + Phosphate  (cytosol)
   Genes: apy:YYU_04590
Subsystem: Phenylalanine, tyrosine and tryptophan biosynthesis

1. 2-Oxoglutarate Dehydrogenase E1 Component, Putative / Oxoglutarate Decarboxylase, Putative / Alpha-Ketoglutaric Dehydrogenase, Putative, EC 1.2.4.2
   Lipoamide + 2-Oxoadipate ⇌ S-Glutaryldihydrolipoamide-E + CO2  (cytosol)
   Genes: apd:YYY_03975
2. 2-oxoacid dehydrogenase family protein, EC 2.3.1.61
   Glutaryl-CoA + Dihydrolipoamide ⇌ CoA + H+ + S-Glutaryldihydrolipoamide-E  (cytosol)
   Genes: aph:APH_1198
Subsystem: Lysine degradation

1. 2-Oxoglutarate dehydrogenase complex, EC 1.2.1.M9, 1.2.4.2, 1.8.1.4
   NAD + CoA + 2-Oxoglutarate ⇌ NADH + CO2 + Succinyl-CoA  (cytosol)
   Genes: apd:YYY_03975 or apd:YYY_00315 or aph:APH_1198 or aph:APH_0393
Subsystem: superpathway of cytosolic glycolysis (plants), pyruvate dehydrogenase and TCA cycle

1. lipoyl-[acp]:protein N6-lipoyltransferase, EC 2.3.1.181
   Lipoyl-ACP + Apoprotein ⇌ Protein N6-(lipoyl)lysine + H+ + ACP  (cytosol)
   Genes: apd:YYY_01180 or pcre:NCTC12858_00622
2. octanoyl-[acp]:protein N6-octanoyltransferase, EC 2.3.1.181
   Apoprotein + Octanoyl-ACP ⇌ Protein N6-(octanoyl)lysine + H+ + ACP  (cytosol)
   Genes: apd:YYY_01180 or pcre:NCTC12858_00622
Subsystem: Lipoic acid metabolism

1. 6-thioinosine 5'-monophosphate:NAD+ oxidoreductase, EC 1.1.1.205
   6-Thioinosine 5'-monophosphate + H2O + NAD ⇌ 6-Thioxanthine 5'-monophosphate + NADH + H+  (cytosol)
   Genes: aph:APH_0088
2. 6-Thioxanthine 5'-Monophosphate:L-Glutamine Amido-Ligase (Amp-Forming), EC 6.3.5.2
   6-Thioxanthine 5'-monophosphate + H2O + ATP + L-Glutamine ⇌ 6-Thioguanosine monophosphate + PPi + AMP + L-Glutamate + 3 H+  (cytosol)
   Genes: aph:APH_1233
Subsystem: Drug metabolism - other enzymes

1. 1-deoxy-1-imino-D-erythrose 4-phosphate synthase, EC 2.2.1.1
   ribose-5-phosphate + Aminofructose 6-phosphate ⇌ Iminoerythrose 4-phosphate + Sedoheptulose7-phosphate  (cytosol)
   Genes: aph:APH_0268 or apy:YYU_01615 or aph:APH_0340
Subsystem: Biosynthesis of ansamycins

1. Transketolase, Putative, EC 2.2.1.1
   D-fructose-6-phosphate + Glyceraldehyde3-phosphate ⇌ D-Erythrose4-phosphate + D-Xylulose5-phosphate  (cytosol)
   Genes: aph:APH_0268 or apy:YYU_01615 or aph:APH_0340
2. Sedoheptulose 1,7-Bisphosphate D-Glyceraldehyde-3-Phosphate-Lyase, EC 4.1.2.-, 4.1.2.13
   Glycerone-phosphate + D-Erythrose4-phosphate ⇌ Sedoheptulose 1,7-bisphosphate  (cytosol)
   Genes: aph:APH_1258
Subsystem: Carbon fixation in photosynthetic organisms

1. Malonyl-CoA Decarboxylase, EC 4.1.1.9
   Malonyl-CoA + H+ → Acetyl-CoA + CO2  (cytosol)
   Genes: aph:APH_0469
2. 3-Hydroxypropionyl-CoA hydro-lyase, EC 4.2.1.116, 4.2.1.17
   3-Hydroxypropanoyl-CoA ⇌ Acrylyl-CoA + H2O  (cytosol)
   Genes: dex:HWD60_13890
Subsystem: beta-Alanine metabolism

1. Lipid-A 4'-Kinase, EC 2.7.1.130
   Lipid A disaccharide + ATP ⇌ Lipid IV(A) + ADP + H+  (cytosol)
   Genes: neu:NE2164
Subsystem: Lipopolysaccharide biosynthesis

1. Pyruvate Dehydrogenase, EC 1.2.1.-, 1.2.1.M10, 1.2.4.1
   NAD + CoA + Pyruvate ⇌ NADH + CO2 + Acetyl-CoA  (cytosol)
   Genes: aph:APH_0082 or apd:YYY_00315 or aph:APH_1257 or aph:APH_1308 or aph:APH_0393
Subsystem: pyruvate fermentation to acetate and lactate I

1. Myo-Inositol-1(Or 4)-Monophosphatase, EC 3.1.3.25
   Inositol 3-phosphate + H2O → Phosphate + L-Inositol  (cytosol)
   Genes: aph:APH_0548
Subsystem: Streptomycin biosynthesis

1. 4-Hydroxybenzoate Carboxy-Lyase (Phenol-Forming), EC 4.1.1.61
   4-Hydroxybenzoate + H+ → Phenol + CO2  (cytosol)
   Genes: aph:APH_0749
2. Acylamide aminohydrolase, EC 3.5.1.4
   Benzamide + H2O → Benzoate + NH3  (cytosol)
   Genes: lagg:B0E33_10030
Subsystem: Aminobenzoate degradation

1. Gallate:oxygen 3,4-oxidoreductase (decyclizing), EC 1.13.11.3
   Gallate + O2 → 2-Pyrone-4,6-dicarboxylate + H2O + H+  (cytosol)
   Genes: apy:YYU_01125
Subsystem: gallate degradation II

1. N-Succinyl-L-2,6-Diaminoheptanedioate:2-Oxoglutarate Amino-Transferase, EC 2.6.1.17
   N-Succinyl-L-2,6-diaminopimelate + 2-Oxoglutarate ⇌ N-Succinyl-L-2-amino-6-oxopimelate + L-Glutamate  (cytosol)
   Genes: aph:APH_0945
2. UDP-N-acetylmuramoyl-L-alanyl-D-glutamyl-meso-2,6-diaminopimeloyl-D-alanyl-D-alanine synthetase, EC 6.3.2.10, 6.3.2.15
   Ala-Ala + UDP-N-acetylmuramoyl-L-alanyl-D-gamma-glutamyl-meso-2-6-diaminopimelate + ATP ⇌ UDP-N-acetylmuramoyl-L-alanyl-D-glutamyl-6-carboxy-L-lysyl-D-alanyl- D-alanine + ADP + Phosphate + H+  (cytosol)
   Genes: thu:AC731_011185 or halk:CUU95_12670
Subsystem: Lysine biosynthesis

1. 2-Hydroxy-6-oxoocta-2,4,7-trienoate formylhydrolase, EC 3.7.1.9
   2-Hydroxy-6-oxoocta-2,4,7-trienoate + H2O → Acrylate + Oxopent-4-enoate + H+  (cytosol)
   Genes: psyy:DLE54_00385 or nae:BHE16_09080
2. Acrylamidase, EC 3.5.1.4
   Acrylamide + H2O → NH3 + Acrylate  (cytosol)
   Genes: lagg:B0E33_10030
Subsystem: Styrene degradation

1. 2-Hydroxy-5-methyl-cis,cis-muconic-semialdehyde formylhydrolase, EC 3.7.1.9
   2-Hydroxy-5-methyl-cis,cis-muconic semialdehyde + H2O → 2-Hydroxy-cis-hex-2,4-dienoate + Formate + H+  (cytosol)
   Genes: psyy:DLE54_00385 or nae:BHE16_09080
Subsystem: Xylene degradation

1. Itaconate--CoA ligase (ADP-forming), EC 6.2.1.5
   Itaconate + ATP + CoA ⇌ Itaconyl-CoA + ADP + Phosphate  (cytosol)
   Genes: apy:YYU_04825 or apd:YYY_04865
Subsystem: C5-Branched dibasic acid metabolism

1. D-Allose-6-Phosphate Aldose-Ketose-Isomerase, EC 5.3.1.-
   D-Allose 6-phosphate ⇌ Allulose 6-phosphate  (cytosol)
   Genes: apd:YYY_03060
2. D-Fructose 1-phosphate D-glyceraldehyde-3-phosphate-lyase, EC 4.1.2.13
   D-fructose-1-phosphate ⇌ D-Glyceraldehyde + Glycerone-phosphate  (cytosol)
   Genes: aph:APH_1258
Subsystem: Fructose and mannose metabolism

1. Chloroacetic acid halidohydrolase, EC 3.8.1.2, 3.8.1.3
   Chloroacetic acid + H2O ⇌ Cl- + H+ + Glycolate  (cytosol)
   Genes: mhey:H2LOC_016615
Subsystem: Chlorocyclohexane and chlorobenzene degradation

1. Udp-N-Acetylmuramoyl-L-Alanyl-D-Glutamyl-L-Lysine:Alanyl-D-Alanine Ligase (Adp-Forming), EC 6.3.2.10
   UDP-N-acetylmuramoyl-L-alanyl-D-glutamyl-L-lysine + ATP + Ala-Ala ⇌ UDP-N-acetylmuramoyl-L-alanyl-D-glutamyl-L-lysyl-D-alanyl-D-alanine + ADP + Phosphate + H+  (cytosol)
   Genes: thu:AC731_011185 or halk:CUU95_12670
Subsystem: Peptidoglycan biosynthesis

1. RXN-8889, EC 2.8.3.-
   4-Hydroxybutanoate + Acetyl-CoA ⇌ Acetate + 4-Hydroxybutyryl-CoA  (cytosol)
   Genes: arf:AR1Y2_2846
Subsystem: Butanoate metabolism

1. rxn07573, EC 1.1.1.-
   3-Oxostearoyl-CoA + NADPH + H+ ⇌ 3-Hydroxystearoyl-CoA + NADP  (cytosol)
   Genes: aph:APH_0668 or lyb:C3943_19240 or tti:THITH_04725
Subsystem: Biosynthesis of unsaturated fatty acids

1. 3-Hydroxy-9,10-Secoandrosta-1,3,5(10)-Triene-9,17-Dione,Fmnh2:Oxygen Oxidoreductase, EC 1.14.14.12
   3-HSA + O2 + FMNH2 → 3,4-Dihydroxy-9,10-secoandrosta-1,3,5(10)-triene-9,17-dione + H2O + FMN  (cytosol)
   Genes: goq:ACH46_03250
Subsystem: Steroid degradation

1. UDP glucuronic epimerase, EC 5.1.3.6
   UDPglucuronate ⇌ UDPgalacturonate  (cytosol)
   Genes: deo:CAY53_10930
Subsystem: Starch and sucrose metabolism

1. delta2-isopentenyl-diphosphate:tRNA isopentenyltransferase, EC 2.5.1.75
   tRNA + DMAPP ⇌ tRNA containing 6-isopentenyladenosine + PPi  (cytosol)
   Genes: aph:APH_0431
Subsystem: Zeatin biosynthesis

1. Atech2, EC 4.2.1.119, 4.2.1.17, 4.2.1.55
   3-Hydroxybutanoyl-CoA ⇌ H2O + Crotonyl-CoA  (cytosol)
   Genes: dex:HWD60_13890
Subsystem: unsaturated, even numbered fatty acid beta-oxidation

1. O3-Acetyl-L-serine acetate-lyase (adding hydrogen sulfide), EC 2.5.1.47
   O-Acetyl-L-serine + Selenide ⇌ Selenocysteine + Acetate  (cytosol)
   Genes: thap:FNC98_15825
Subsystem: superpathway of seleno-compound metabolism

1. Perillyl-alcohol:NAD+ oxidoreductase, EC 1.1.1.144
   Perillyl alcohol + NAD ⇌ Perillaldehyde + NADH + H+  (cytosol)
   Genes: ag:AAC25032
Subsystem: Limonene and pinene degradation

1. Trichloroethanol:NAD+ oxidoreductase, EC 1.1.1.1
   Chloral hydrate + NADH + H+ ⇌ Trichloroethanol + H2O + NAD  (cytosol)
   Genes: soh:D1869_14695
Subsystem: Metabolism of xenobiotics by cytochrome P450

1. Alcohol:Nad+ Oxidoreductase, EC 1.1.1.1
   (2-Naphthyl)methanol + NAD ⇌ 2-Naphthaldehyde + NADH + H+  (cytosol)
   Genes: soh:D1869_14695
2. 1-Hydroxymethylnaphthalene:Nad+ Oxidoreductase, EC 1.1.1.1
   1-Naphthalenemethanol + NAD ⇌ 1-Naphthaldehyde + NADH + H+  (cytosol)
   Genes: soh:D1869_14695
Subsystem: Naphthalene degradation

1. Retinol Dehydrogenase, EC 1.1.1.1, 1.1.1.105
   Retinol + NAD ⇌ Retinal + NADH + H+  (cytosol)
   Genes: soh:D1869_14695
Subsystem: Retinol metabolism

1. Phosphatidylcholine Synthase, EC 2.7.8.24
   Choline + CDP-DAG ⇌ Lecithin + CMP + H+  (cytosol)
2. rxn40612_c, EC 2.7.8.24
   Choline + CDP-DAG ⇌ CMP + H+  (cytosol)
Subsystem: phosphatidylcholine biosynthesis VI

1. rxn45744_c
   16 Oxidized-ferredoxins + (2S)-2,3-bis{[(3R,7R,11R)-3,7,11,15-tetramethylhexadecyl]oxy}propyl phosphate ⇌ 2,3-Bis-O-(geranylgeranyl)glycerol 1-phosphate + 16 Reduced-ferredoxins + 16 H+  (cytosol)
2. rxn46348_c, EC 1.3.1.101
   8 NAD(P)+ + (2S)-2,3-bis{[(3R,7R,11R)-3,7,11,15-tetramethylhexadecyl]oxy}propyl phosphate ⇌ 8 H+ + 2,3-Bis-O-(geranylgeranyl)glycerol 1-phosphate + 8 NADH-P-OR-NOP  (cytosol)
Subsystem: archaetidylserine and archaetidylethanolamine biosynthesis

1. Acyl-Coa:Malonyl-Coa C-Acyltransferase (Decarboxylating, Oxoacyl- And Enoyl-Reducing, Thioester-Hydrolysing), EC 2.3.1.161
   11 NADPH + S-Adenosyl-L-methionine + Acetyl-CoA + 18 H+ + 8 Malonyl-CoA → Dihydromonacolin L + 6 H2O + 11 NADP + 9 CoA + 8 CO2 + S-Adenosyl-homocysteine  (cytosol)
Subsystem: lovastatin biosynthesis

1. rxn45219_c
   ATP + L-Cysteine + ACP ⇌ PPi + AMP  (cytosol)
Subsystem: holomycin biosynthesis

1. NITROGENASE-RXN, EC 1.18.6.1
   N2 + 16 H2O + 16 ATP + 8 Reduced-ferredoxins ⇌ 16 ADP + 16 Phosphate + 2 NH3 + 6 H+ + H2 + 8 Oxidized-ferredoxins  (cytosol)
Subsystem: nitrogen fixation I (ferredoxin)

1. 3-oxo-stearoyl-[acyl-carrier protein] synthase, EC 2.3.1.41
   Palmitoyl-ACP + 2 H+ + Malonyl-CoA ⇌ CoA + CO2 + 3-Oxostearoyl-[acp]  (cytosol)
Subsystem: superpathway of fatty acid biosynthesis II (plant)

1. rxn48224_c
   L-Alanine → Pyruvate + L-Phenylalanine  (cytosol)
Subsystem: L-phenylalanine degradation III

1. (S)-2,3-Epoxysqualene mutase (cyclizing, cycloartenol-forming), EC 5.4.99.8
   Squalene 2,3-oxide ⇌ Cycloartenol  (cytosol)
Subsystem: Steroid biosynthesis

1. rxn45449_c
   L-Alanine → Pyruvate + L-Tyrosine  (cytosol)
Subsystem: L-tyrosine degradation III

1. benzene-1,4-diol synthase, EC 3.5.4.-
   H2O + H+ + p-Aminophenol ⇌ NH3 + Quinol  (cytosol)
Subsystem: 4-aminophenol degradation

1. Hydrogen-sulfide:ferredoxin oxidoreductase, EC 1.8.7.1
   3 H2O + H2S + 6 Oxidizedferredoxin ⇌ 6 H+ + Sulfite + 6 Reducedferredoxin  (cytosol)
Subsystem: Sulfur metabolism

1. rxn44609_c, EC 2.1.1.8
   Histamine + S-Adenosyl-L-methionine → S-Adenosyl-homocysteine + H+  (cytosol)
Subsystem: histamine degradation

1. rxn44874_c
   2 NADPH + O2 + Trichloroacetate ⇌ Oxalate + 2 NADP + 2 H+ + 3 Cl-  (cytosol)
2. RXN-9152
   Dichloroacetate → Oxalate  (cytosol)
Subsystem: trichloroethene degradation